Prevotella copri CB7 DSM 18205 (maitevs/proyecto_redes): Fructose and mannose metabolism
Organism: Segatella copri DSM 18205
3 reactions and 7 genes.
The model file names no subsystems; reactions are grouped by the subsystem or pathway that their identifiers have in BiGG, VMH, KEGG or MetaCyc, so a group may be only a fragment of its pathway.

1. GDP-L-Fucose Synthase, EC 1.1.1.271
   GDP-4-dehydro-6-deoxy-alpha-D-mannose(2-) + H+ + NADPH -> GDP-L-fucose(2-) + NADP+  (cytosol)
   Genes: 537011_5_peg_3535 or 537011_5_peg_36

2. Alpha-galactosidase (EC 3.2.1.22)
   H2O + Mannotriose (beta-1,4) <-> D-Galactose + Melibiose  (cytosol)
   Genes: 537011_5_peg_2211 and 537011_5_peg_3813

3. D-Fructose 1-Phosphate D-Glyceraldehyde-3-Phosphate-Lyase, EC 4.1.2.13
   D-Fructose 1-phosphate <-> Dihydroxyacetone phosphate + D-Glyceraldehyde  (cytosol)
   Genes: (537011_5_peg_1718 and 537011_5_peg_1719) or 537011_5_peg_4869